Organism: Escherichia coli (strain UTI89 / UPEC)
Category: Metabolite Pathway / Metabolic
Propagated by homology from SMP0641464

Summary
Phospholipids are membrane components in E. coli. The major phospholipids of E. coli are phosphatidylethanolamine, phosphatidylglycerol, and cardiolipin. All phospholipids contain sn-glycerol-3-phosphate esterified with fatty acids at the sn-1 and sn-2 positions. The reaction starts from a glycerone phosphate (dihydroxyacetone phosphate) produced in glycolysis. The glycerone phosphate is transformed into an sn-glycerol 3-phosphate (glycerol 3 phosphate) by NADPH-driven glycerol-3-phosphate dehydrogenase. sn-Glycerol 3-phosphate is transformed to a 1-acyl-sn-glycerol 3-phosphate (lysophosphatidic acid). This can be achieved by an sn-glycerol-3-phosphate acyltransferase that interacts either with a long-chain acyl-CoA or with an acyl-[acp]. The 1-acyl-sn-glycerol 3-phosphate is transformed into a 1,2-diacyl-sn-glycerol 3-phosphate (phosphatidic acid) through a 1-acylglycerol-3-phosphate O-acyltransferase. This compound is then converted into a CPD-diacylglycerol through a CTP phosphatidate cytididyltransferase. CPD-diacylglycerol can be transformed either into an L-1-phosphatidylserine or an L-1-phosphatidylglycerol-phosphate through a phosphatidylserine synthase or a phosphatidylglycerophosphate synthase, respectively. The L-1-phosphatidylserine transforms into L-1-phosphatidylethanolamine through a phosphatidylserine decarboxylase. On the other hand, L-1-phosphatidylglycerol-phosphate gets transformed into an L-1-phosphatidyl-glycerol through a phosphatidylglycerophosphatase. These 2 products combine to produce a cardiolipin and an ethanolamine. The L-1 phosphatidyl-glycerol can also interact with cardiolipin synthase resulting in a glycerol and a cardiolipin.

References
PMID 16585510

Pathway: Cardiolipin Biosynthesis CL(16:1(9Z)/16:0/16:1(9Z)/14:0) (SMP0670314)